A KEGG organism pathway
Organism: Mycobacterium tuberculosis H37Ra (Prokaryotes > Bacteria > Actinomycetota > Mycobacterium) (part 1 of 8)
Projected from a reference pathway through KEGG orthologs, so not all of it need apply to this organism.

Reaction sequence 1
(1) Acetyl-[acyl-carrier protein] + Malonyl-[acyl-carrier protein] <=> Acetoacetyl-[acp]. Acetyl-[acyl-carrier protein] + Malonyl-[acyl-carrier protein] <=> Acetoacetyl-[acp] + CO2 + Acyl-carrier protein (R04355, EC 2.3.1.-). Catalysed by fatty acid synthase, bacteria type: fas (MRA_2551).
(2) Acetoacetyl-[acp] <=> (3R)-3-Hydroxybutanoyl-[acyl-carrier protein]. (3R)-3-Hydroxybutanoyl-[acyl-carrier protein] + NADP+ <=> Acetoacetyl-[acp] + NADPH + H+ (R04533, EC 1.1.1.100, 2.3.1.-). Catalysed by 3-oxoacyl-[acyl-carrier protein] reductase: fabG-1 (MRA_0251), fabG-2 (MRA_1358); fatty acid synthase, bacteria type: fas.
(3) (3R)-3-Hydroxybutanoyl-[acyl-carrier protein] <=> But-2-enoyl-[acyl-carrier protein]. (3R)-3-Hydroxybutanoyl-[acyl-carrier protein] <=> But-2-enoyl-[acyl-carrier protein] + H2O (R04428, EC 2.3.1.-). Catalysed by fatty acid synthase, bacteria type: fas.
(4) But-2-enoyl-[acyl-carrier protein] <=> Butyryl-[acp]. Butyryl-[acp] + NAD+ <=> But-2-enoyl-[acyl-carrier protein] + NADH + H+ (R04429, EC 2.3.1.-). Catalysed by fatty acid synthase, bacteria type: fas.
(5) Butyryl-[acp] + Malonyl-[acyl-carrier protein] <=> 3-Oxohexanoyl-[acp]. Butyryl-[acp] + Malonyl-[acyl-carrier protein] <=> 3-Oxohexanoyl-[acp] + CO2 + Acyl-carrier protein (R04952, EC 2.3.1.-). Catalysed by fatty acid synthase, bacteria type: fas.
(6) 3-Oxohexanoyl-[acp] <=> (3R)-3-Hydroxyhexanoyl-[acyl-carrier protein]. (3R)-3-Hydroxyhexanoyl-[acyl-carrier protein] + NADP+ <=> 3-Oxohexanoyl-[acp] + NADPH + H+ (R04953, EC 1.1.1.100, 2.3.1.-). Catalysed by 3-oxoacyl-[acyl-carrier protein] reductase: fabG-1, fabG-2; fatty acid synthase, bacteria type: fas.
(7) (3R)-3-Hydroxyhexanoyl-[acyl-carrier protein] <=> trans-Hex-2-enoyl-[acp]. (3R)-3-Hydroxyhexanoyl-[acyl-carrier protein] <=> trans-Hex-2-enoyl-[acp] + H2O (R04954, EC 2.3.1.-). Catalysed by fatty acid synthase, bacteria type: fas.
(8) trans-Hex-2-enoyl-[acp] <=> Hexanoyl-[acp]. Hexanoyl-[acp] + NAD+ <=> trans-Hex-2-enoyl-[acp] + NADH + H+ (R04955, EC 2.3.1.-). Catalysed by fatty acid synthase, bacteria type: fas.
(9) Hexanoyl-[acp] + Malonyl-[acyl-carrier protein] <=> 3-Oxooctanoyl-[acp]. Hexanoyl-[acp] + Malonyl-[acyl-carrier protein] <=> 3-Oxooctanoyl-[acp] + CO2 + Acyl-carrier protein (R04957, EC 2.3.1.-). Catalysed by fatty acid synthase, bacteria type: fas.
(10) 3-Oxooctanoyl-[acp] <=> (3R)-3-Hydroxyoctanoyl-[acyl-carrier protein]. (3R)-3-Hydroxyoctanoyl-[acyl-carrier protein] + NADP+ <=> 3-Oxooctanoyl-[acp] + NADPH + H+ (R04536, EC 1.1.1.100, 2.3.1.-). Catalysed by 3-oxoacyl-[acyl-carrier protein] reductase: fabG-1, fabG-2; fatty acid synthase, bacteria type: fas.
(11) (3R)-3-Hydroxyoctanoyl-[acyl-carrier protein] <=> trans-Oct-2-enoyl-[acp]. (3R)-3-Hydroxyoctanoyl-[acyl-carrier protein] <=> trans-Oct-2-enoyl-[acp] + H2O (R04537, EC 2.3.1.-). Catalysed by fatty acid synthase, bacteria type: fas.
(12) trans-Oct-2-enoyl-[acp] <=> Octanoyl-[acp]. Octanoyl-[acp] + NAD+ <=> trans-Oct-2-enoyl-[acp] + NADH + H+ (R04958, EC 2.3.1.-). Catalysed by fatty acid synthase, bacteria type: fas.
(13) Octanoyl-[acp] + Malonyl-[acyl-carrier protein] <=> 3-Oxodecanoyl-[acp]. Octanoyl-[acp] + Malonyl-[acyl-carrier protein] <=> 3-Oxodecanoyl-[acp] + CO2 + Acyl-carrier protein (R04960, EC 2.3.1.-). Catalysed by fatty acid synthase, bacteria type: fas.
(14) 3-Oxodecanoyl-[acp] <=> (3R)-3-Hydroxydecanoyl-[acyl-carrier protein]. (3R)-3-Hydroxydecanoyl-[acyl-carrier protein] + NADP+ <=> 3-Oxodecanoyl-[acp] + NADPH (R04534, EC 1.1.1.100, 2.3.1.-). Catalysed by 3-oxoacyl-[acyl-carrier protein] reductase: fabG-1, fabG-2; fatty acid synthase, bacteria type: fas.
(15) (3R)-3-Hydroxydecanoyl-[acyl-carrier protein] <=> trans-Dec-2-enoyl-[acp]. (3R)-3-Hydroxydecanoyl-[acyl-carrier protein] <=> trans-Dec-2-enoyl-[acp] + H2O (R04535, EC 2.3.1.-). Catalysed by fatty acid synthase, bacteria type: fas.
(16) trans-Dec-2-enoyl-[acp] <=> Decanoyl-[acp]. Decanoyl-[acp] + NAD+ <=> trans-Dec-2-enoyl-[acp] + NADH + H+ (R04961, EC 2.3.1.-). Catalysed by fatty acid synthase, bacteria type: fas.
(17) Decanoyl-[acp] + Malonyl-[acyl-carrier protein] <=> 3-Oxododecanoyl-[acp]. Decanoyl-[acp] + Malonyl-[acyl-carrier protein] <=> 3-Oxododecanoyl-[acp] + CO2 + Acyl-carrier protein (R04963, EC 2.3.1.-). Catalysed by fatty acid synthase, bacteria type: fas.
(18) 3-Oxododecanoyl-[acp] <=> (3R)-3-Hydroxydodecanoyl-[acyl-carrier protein]. (3R)-3-Hydroxydodecanoyl-[acyl-carrier protein] + NADP+ <=> 3-Oxododecanoyl-[acp] + NADPH + H+ (R04964, EC 1.1.1.100, 2.3.1.-). Catalysed by 3-oxoacyl-[acyl-carrier protein] reductase: fabG-1, fabG-2; fatty acid synthase, bacteria type: fas.
(19) (3R)-3-Hydroxydodecanoyl-[acyl-carrier protein] <=> trans-Dodec-2-enoyl-[acp]. (3R)-3-Hydroxydodecanoyl-[acyl-carrier protein] <=> trans-Dodec-2-enoyl-[acp] + H2O (R04965, EC 2.3.1.-). Catalysed by fatty acid synthase, bacteria type: fas.
(20) trans-Dodec-2-enoyl-[acp] <=> Dodecanoyl-[acyl-carrier protein]. Dodecanoyl-[acyl-carrier protein] + NAD+ <=> trans-Dodec-2-enoyl-[acp] + NADH + H+ (R04724, EC 2.3.1.-). Catalysed by fatty acid synthase, bacteria type: fas.
(21) Dodecanoyl-[acyl-carrier protein] + Malonyl-[acyl-carrier protein] <=> 3-Oxotetradecanoyl-[acp]. Dodecanoyl-[acyl-carrier protein] + Malonyl-[acyl-carrier protein] <=> 3-Oxotetradecanoyl-[acp] + CO2 + Acyl-carrier protein (R04726, EC 2.3.1.-). Catalysed by fatty acid synthase, bacteria type: fas.
(22) 3-Oxotetradecanoyl-[acp] <=> (3R)-3-Hydroxytetradecanoyl-[acyl-carrier protein]. (3R)-3-Hydroxytetradecanoyl-[acyl-carrier protein] + NADP+ <=> 3-Oxotetradecanoyl-[acp] + NADPH + H+ (R04566, EC 1.1.1.100, 2.3.1.-). Catalysed by 3-oxoacyl-[acyl-carrier protein] reductase: fabG-1, fabG-2; fatty acid synthase, bacteria type: fas.
(23) (3R)-3-Hydroxytetradecanoyl-[acyl-carrier protein] <=> trans-Tetradec-2-enoyl-[acp]. (3R)-3-Hydroxytetradecanoyl-[acyl-carrier protein] <=> trans-Tetradec-2-enoyl-[acp] + H2O (R04568, EC 2.3.1.-). Catalysed by fatty acid synthase, bacteria type: fas.
(24) trans-Tetradec-2-enoyl-[acp] <=> Tetradecanoyl-[acp]. Tetradecanoyl-[acp] + NAD+ <=> trans-Tetradec-2-enoyl-[acp] + NADH + H+ (R04966, EC 2.3.1.-). Catalysed by fatty acid synthase, bacteria type: fas.
(25) Tetradecanoyl-[acp] + Malonyl-[acyl-carrier protein] <=> 3-Oxohexadecanoyl-[acp]. Tetradecanoyl-[acp] + Malonyl-[acyl-carrier protein] <=> 3-Oxohexadecanoyl-[acp] + CO2 + Acyl-carrier protein (R04968, EC 2.3.1.-). Catalysed by fatty acid synthase, bacteria type: fas.
(26) 3-Oxohexadecanoyl-[acp] <=> (3R)-3-Hydroxypalmitoyl-[acyl-carrier protein]. (3R)-3-Hydroxypalmitoyl-[acyl-carrier protein] + NADP+ <=> 3-Oxohexadecanoyl-[acp] + NADPH + H+ (R04543, EC 1.1.1.100, 2.3.1.-). Catalysed by 3-oxoacyl-[acyl-carrier protein] reductase: fabG-1, fabG-2; fatty acid synthase, bacteria type: fas.
(27) (3R)-3-Hydroxypalmitoyl-[acyl-carrier protein] <=> trans-Hexadec-2-enoyl-[acp]. (3R)-3-Hydroxypalmitoyl-[acyl-carrier protein] <=> trans-Hexadec-2-enoyl-[acp] + H2O (R04544, EC 2.3.1.-). Catalysed by fatty acid synthase, bacteria type: fas.
(28) trans-Hexadec-2-enoyl-[acp] <=> Hexadecanoyl-[acp]. Hexadecanoyl-[acp] + NAD+ <=> trans-Hexadec-2-enoyl-[acp] + NADH + H+ (R04969, EC 2.3.1.-). Catalysed by fatty acid synthase, bacteria type: fas.

Reaction sequence 2 (genes listed for only part of it)
(1) Palmitoyl-CoA <=> trans-Hexadec-2-enoyl-CoA. Palmitoyl-CoA + FAD <=> trans-Hexadec-2-enoyl-CoA + FADH2 (R01279, EC 1.3.8.7, 1.3.8.8). Catalysed by acyl-CoA dehydrogenase: fadE1 (MRA_0138), fadE2 (MRA_0162), fadE4 (MRA_0239), fadE13 (MRA_0982), fadE23 (MRA_3173); long-chain-acyl-CoA dehydrogenase: fadE20 (MRA_2751).
(2) trans-Hexadec-2-enoyl-CoA <=> (S)-3-Hydroxyhexadecanoyl-CoA. (S)-3-Hydroxyhexadecanoyl-CoA <=> trans-Hexadec-2-enoyl-CoA + H2O (R04738, EC 4.2.1.17). Catalysed by enoyl-CoA hydratase: echA8 (MRA_1080), echA12 (MRA_1481), echA14 (MRA_2511), echA17 (MRA_3071); 3-hydroxyacyl-CoA dehydrogenase / enoyl-CoA hydratase / 3-hydroxybutyryl-CoA epimerase: fadB (MRA_0868).
(3) (S)-3-Hydroxyhexadecanoyl-CoA <=> 3-Oxopalmitoyl-CoA. (S)-3-Hydroxyhexadecanoyl-CoA + NAD+ <=> 3-Oxopalmitoyl-CoA + NADH + H+ (R04737, EC 1.1.1.35). Catalysed by 3-hydroxyacyl-CoA dehydrogenase / enoyl-CoA hydratase / 3-hydroxybutyryl-CoA epimerase: fadB.
(4) 3-Oxopalmitoyl-CoA <=> Tetradecanoyl-CoA + Acetyl-CoA. Tetradecanoyl-CoA + Acetyl-CoA <=> CoA + 3-Oxopalmitoyl-CoA (R03991, EC 2.3.1.16). Catalysed by acetyl-CoA acyltransferase: ltp1 (MRA_2814), fadA5 (MRA_3585), fadA6 (MRA_3595).
(5) Tetradecanoyl-CoA <=> trans-Tetradec-2-enoyl-CoA. Tetradecanoyl-CoA + FAD <=> trans-Tetradec-2-enoyl-CoA + FADH2 (R03990, EC 1.3.8.7, 1.3.8.8). Catalysed by acyl-CoA dehydrogenase: fadE1, fadE2, fadE4, fadE13, fadE23; long-chain-acyl-CoA dehydrogenase: fadE20.
(6) trans-Tetradec-2-enoyl-CoA <=> (S)-3-Hydroxytetradecanoyl-CoA. (S)-3-Hydroxytetradecanoyl-CoA <=> trans-Tetradec-2-enoyl-CoA + H2O (R04740, EC 4.2.1.17). Catalysed by enoyl-CoA hydratase: echA8, echA12, echA14, echA17; 3-hydroxyacyl-CoA dehydrogenase / enoyl-CoA hydratase / 3-hydroxybutyryl-CoA epimerase: fadB.
(7) (S)-3-Hydroxytetradecanoyl-CoA <=> 3-Oxotetradecanoyl-CoA. (S)-3-Hydroxytetradecanoyl-CoA + NAD+ <=> 3-Oxotetradecanoyl-CoA + NADH (R04739, EC 1.1.1.35). Catalysed by 3-hydroxyacyl-CoA dehydrogenase / enoyl-CoA hydratase / 3-hydroxybutyryl-CoA epimerase: fadB.
(8) 3-Oxotetradecanoyl-CoA <=> Lauroyl-CoA + Acetyl-CoA. Lauroyl-CoA + Acetyl-CoA <=> CoA + 3-Oxotetradecanoyl-CoA (R03858, EC 2.3.1.16). Catalysed by acetyl-CoA acyltransferase: ltp1, fadA5, fadA6.
(9) Lauroyl-CoA <=> 2-trans-Dodecenoyl-CoA. Lauroyl-CoA + FAD <=> 2-trans-Dodecenoyl-CoA + FADH2 (R03857, EC 1.3.8.7, 1.3.8.8). Catalysed by acyl-CoA dehydrogenase: fadE1, fadE2, fadE4, fadE13, fadE23; long-chain-acyl-CoA dehydrogenase: fadE20.
(10) 2-trans-Dodecenoyl-CoA <=> (S)-3-Hydroxydodecanoyl-CoA. (S)-3-Hydroxydodecanoyl-CoA <=> 2-trans-Dodecenoyl-CoA + H2O (R04170, EC 4.2.1.17). Catalysed by enoyl-CoA hydratase: echA8, echA12, echA14, echA17; 3-hydroxyacyl-CoA dehydrogenase / enoyl-CoA hydratase / 3-hydroxybutyryl-CoA epimerase: fadB.
(11) (S)-3-Hydroxydodecanoyl-CoA <=> 3-Oxododecanoyl-CoA. (S)-3-Hydroxydodecanoyl-CoA + NAD+ <=> 3-Oxododecanoyl-CoA + NADH + H+ (R04741, EC 1.1.1.35). Catalysed by 3-hydroxyacyl-CoA dehydrogenase / enoyl-CoA hydratase / 3-hydroxybutyryl-CoA epimerase: fadB.
(12) 3-Oxododecanoyl-CoA <=> Decanoyl-CoA + Acetyl-CoA. Decanoyl-CoA + Acetyl-CoA <=> CoA + 3-Oxododecanoyl-CoA (R04742, EC 2.3.1.16). Catalysed by acetyl-CoA acyltransferase: ltp1, fadA5, fadA6.
(13) Decanoyl-CoA <=> trans-Dec-2-enoyl-CoA. Decanoyl-CoA + FAD <=> trans-Dec-2-enoyl-CoA + FADH2 (R04754, EC 1.3.8.7, 1.3.8.8). Catalysed by acyl-CoA dehydrogenase: fadE1, fadE2, fadE4, fadE13, fadE23; long-chain-acyl-CoA dehydrogenase: fadE20.
(14) trans-Dec-2-enoyl-CoA <=> (S)-Hydroxydecanoyl-CoA. (S)-Hydroxydecanoyl-CoA <=> trans-Dec-2-enoyl-CoA + H2O (R04744, EC 4.2.1.17). Catalysed by enoyl-CoA hydratase: echA8, echA12, echA14, echA17; 3-hydroxyacyl-CoA dehydrogenase / enoyl-CoA hydratase / 3-hydroxybutyryl-CoA epimerase: fadB.
(15) (S)-Hydroxydecanoyl-CoA <=> 3-Oxodecanoyl-CoA. Reaction R04743. No gene is listed for this step.
(16) 3-Oxodecanoyl-CoA <=> Octanoyl-CoA + Acetyl-CoA. Octanoyl-CoA + Acetyl-CoA <=> CoA + 3-Oxodecanoyl-CoA (R03778, EC 2.3.1.16). Catalysed by acetyl-CoA acyltransferase: ltp1, fadA5, fadA6.
(17) Octanoyl-CoA <=> trans-Oct-2-enoyl-CoA. Octanoyl-CoA + FAD <=> trans-Oct-2-enoyl-CoA + FADH2 (R03777, EC 1.3.8.7, 1.3.8.8). Catalysed by acyl-CoA dehydrogenase: fadE1, fadE2, fadE4, fadE13, fadE23; long-chain-acyl-CoA dehydrogenase: fadE20.
(18) trans-Oct-2-enoyl-CoA <=> (S)-3-Hydroxyoctanoyl-CoA. (S)-3-Hydroxyoctanoyl-CoA <=> trans-Oct-2-enoyl-CoA + H2O (R04746, EC 4.2.1.17). Catalysed by enoyl-CoA hydratase: echA8, echA12, echA14, echA17; 3-hydroxyacyl-CoA dehydrogenase / enoyl-CoA hydratase / 3-hydroxybutyryl-CoA epimerase: fadB.
(19) (S)-3-Hydroxyoctanoyl-CoA <=> 3-Oxooctanoyl-CoA. (S)-3-Hydroxyoctanoyl-CoA + NAD+ <=> 3-Oxooctanoyl-CoA + NADH + H+ (R04745, EC 1.1.1.35). Catalysed by 3-hydroxyacyl-CoA dehydrogenase / enoyl-CoA hydratase / 3-hydroxybutyryl-CoA epimerase: fadB.
(20) 3-Oxooctanoyl-CoA <=> Hexanoyl-CoA + Acetyl-CoA. Hexanoyl-CoA + Acetyl-CoA <=> CoA + 3-Oxooctanoyl-CoA (R04747, EC 2.3.1.16). Catalysed by acetyl-CoA acyltransferase: ltp1, fadA5, fadA6.
(21) Hexanoyl-CoA <=> trans-Hex-2-enoyl-CoA. Hexanoyl-CoA + FAD <=> trans-Hex-2-enoyl-CoA + FADH2 (R04751, EC 1.3.8.7, 1.3.8.8). Catalysed by acyl-CoA dehydrogenase: fadE1, fadE2, fadE4, fadE13, fadE23; long-chain-acyl-CoA dehydrogenase: fadE20.
(22) trans-Hex-2-enoyl-CoA <=> (S)-Hydroxyhexanoyl-CoA. (S)-Hydroxyhexanoyl-CoA <=> trans-Hex-2-enoyl-CoA + H2O (R04749, EC 4.2.1.17). Catalysed by enoyl-CoA hydratase: echA8, echA12, echA14, echA17; 3-hydroxyacyl-CoA dehydrogenase / enoyl-CoA hydratase / 3-hydroxybutyryl-CoA epimerase: fadB.
(23) (S)-Hydroxyhexanoyl-CoA <=> 3-Oxohexanoyl-CoA. (S)-Hydroxyhexanoyl-CoA + NAD+ <=> 3-Oxohexanoyl-CoA + NADH + H+ (R04748, EC 1.1.1.35). Catalysed by 3-hydroxyacyl-CoA dehydrogenase / enoyl-CoA hydratase / 3-hydroxybutyryl-CoA epimerase: fadB.
(24) 3-Oxohexanoyl-CoA <=> Butanoyl-CoA + Acetyl-CoA. Acetyl-CoA + Butanoyl-CoA <=> CoA + 3-Oxohexanoyl-CoA (R01177, EC 2.3.1.16, 2.3.1.9). Catalysed by acetyl-CoA C-acetyltransferase: fadA2 (MRA_0252), fadA (MRA_0867), MRA_0921, fadA3 (MRA_1084), fadA4 (MRA_1331), MRA_1878, ltp3 (MRA_3562); acetyl-CoA acyltransferase: ltp1, fadA5, fadA6.
(25) Butanoyl-CoA <=> Crotonoyl-CoA. Butanoyl-CoA + FAD <=> FADH2 + Crotonoyl-CoA (R01175, EC 1.3.8.7). Catalysed by acyl-CoA dehydrogenase: fadE1, fadE2, fadE4, fadE13, fadE23.
(26) Crotonoyl-CoA <=> (S)-3-Hydroxybutanoyl-CoA. (S)-3-Hydroxybutanoyl-CoA <=> Crotonoyl-CoA + H2O (R03026, EC 4.2.1.17). Catalysed by enoyl-CoA hydratase: echA8, echA12, echA14, echA17; 3-hydroxyacyl-CoA dehydrogenase / enoyl-CoA hydratase / 3-hydroxybutyryl-CoA epimerase: fadB.
(27) (S)-3-Hydroxybutanoyl-CoA <=> Acetoacetyl-CoA. (S)-3-Hydroxybutanoyl-CoA + NAD+ <=> Acetoacetyl-CoA + NADH + H+ (R01975, EC 1.1.1.35). Catalysed by 3-hydroxyacyl-CoA dehydrogenase / enoyl-CoA hydratase / 3-hydroxybutyryl-CoA epimerase: fadB.
(28) Acetoacetyl-CoA <=> Acetyl-CoA. 2 Acetyl-CoA <=> CoA + Acetoacetyl-CoA (R00238, EC 2.3.1.16, 2.3.1.9). Catalysed by acetyl-CoA C-acetyltransferase: fadA2, fadA, MRA_0921, fadA3, fadA4, MRA_1878, ltp3; acetyl-CoA acyltransferase: ltp1, fadA5, fadA6.

Reaction sequence 3
(1) Acetyl-CoA <=> Malonyl-CoA. ATP + Acetyl-CoA + HCO3- <=> ADP + Orthophosphate + Malonyl-CoA (R00742, EC 6.4.1.2). Catalysed by acetyl-CoA carboxylase biotin carboxyl carrier protein: MRA_3260; acetyl-CoA/propionyl-CoA/long-chain acyl-CoA carboxylase, biotin carboxylase, biotin carboxyl carrier protein: accA3 (MRA_3326); acetyl-CoA/propionyl-CoA carboxylase carboxyl transferase subunit: accD6 (MRA_2267).
(2) Malonyl-CoA + Acyl-carrier protein <=> Malonyl-[acyl-carrier protein]. Malonyl-CoA + Acyl-carrier protein <=> CoA + Malonyl-[acyl-carrier protein] (R01626, EC 2.3.1.39, 2.3.1.-). Catalysed by [acyl-carrier-protein] S-malonyltransferase: fabD2 (MRA_0660), fabD (MRA_2263); fatty acid synthase, bacteria type: fas.
(3) Long-chain acyl-CoA + Malonyl-[acyl-carrier protein] => Long-chain 3-oxoacyl-[acyl-carrier protein]. Long-chain acyl-CoA + Malonyl-[acyl-carrier protein] <=> Long-chain 3-oxoacyl-[acyl-carrier protein] + CoA + CO2 (R13257, EC 2.3.1.301). Catalysed by mycobacterial beta-ketoacyl-[acyl-carrier protein] synthase III: fabH (MRA_0540).
(4) From the product of step 2: Long-chain acyl-[acyl-carrier protein] + Malonyl-[acyl-carrier protein] => Long-chain 3-oxoacyl-[acyl-carrier protein]. Long-chain acyl-[acyl-carrier protein] + Malonyl-[acyl-carrier protein] <=> Long-chain 3-oxoacyl-[acyl-carrier protein] + CO2 + Acyl-carrier protein (R13258, EC 2.3.1.293). Catalysed by meromycolic acid 3-oxoacyl-[acyl-carrier protein] synthase I: kasA (MRA_2265).
(5) Long-chain 3-oxoacyl-[acyl-carrier protein] => Long-chain (3R)-3-hydroxyacyl-[acyl-carrier protein]. Long-chain (3R)-3-hydroxyacyl-[acyl-carrier protein] + NADP+ <=> Long-chain 3-oxoacyl-[acyl-carrier protein] + NADPH + H+ (R13259, EC 1.1.1.-). Catalysed by meromycolic acid 3-oxoacyl-[acyl-carrier protein] reductase: fabG1 (MRA_1493).
(6) Long-chain (3R)-3-hydroxyacyl-[acyl-carrier protein] => Long-chain trans-2-enoyl-[acyl-carrier protein]. Long-chain (3R)-3-hydroxyacyl-[acyl-carrier protein] <=> Long-chain trans-2-enoyl-[acyl-carrier protein] + H2O (R13260, EC 4.2.1.-). Catalysed by meromycolic acid (3R)-3-hydroxyacyl-[acyl-carrier protein] dehydratase HadA: MRA_0646; meromycolic acid (3R)-3-hydroxyacyl-[acyl-carrier protein] dehydratase HadB: MRA_0647.
(7) Long-chain trans-2-enoyl-[acyl-carrier protein] => Long-chain acyl-[acyl-carrier protein]. Long-chain acyl-[acyl-carrier protein] + NAD+ <=> Long-chain trans-2-enoyl-[acyl-carrier protein] + NADH + H+ (R13261, EC 1.3.1.118). Catalysed by meromycolic acid enoyl-[acyl-carrier protein] reductase: inhA (MRA_1494).
(8) From the product of step 2: Very-long-chain acyl-[acyl-carrier protein] + Malonyl-[acyl-carrier protein] => Very-long-chain 3-oxoacyl-[acyl-carrier protein]. Very-long-chain acyl-[acyl-carrier protein] + Malonyl-[acyl-carrier protein] <=> Very-long-chain 3-oxoacyl-[acyl-carrier protein] + CO2 + Acyl-carrier protein (R13262, EC 2.3.1.293). Catalysed by meromycolic acid 3-oxoacyl-[acyl-carrier protein] synthase I: kasA.
(9) Very-long-chain 3-oxoacyl-[acyl-carrier protein] => Very-long-chain (3R)-3-hydroxyacyl-[acyl-carrier protein]. Very-long-chain (3R)-3-hydroxyacyl-[acyl-carrier protein] + NADP+ <=> Very-long-chain 3-oxoacyl-[acyl-carrier protein] + NADPH + H+ (R13263, EC 1.1.1.-). Catalysed by meromycolic acid 3-oxoacyl-[acyl-carrier protein] reductase: fabG1.
(10) Very-long-chain (3R)-3-hydroxyacyl-[acyl-carrier protein] => Very-long-chain trans-2-enoyl-[acyl-carrier protein]. Very-long-chain (3R)-3-hydroxyacyl-[acyl-carrier protein] <=> Very-long-chain trans-2-enoyl-[acyl-carrier protein] + H2O (R13264, EC 4.2.1.-). Catalysed by meromycolic acid (3R)-3-hydroxyacyl-[acyl-carrier protein] dehydratase HadA: MRA_0646; meromycolic acid (3R)-3-hydroxyacyl-[acyl-carrier protein] dehydratase HadB: MRA_0647.
(11) Very-long-chain trans-2-enoyl-[acyl-carrier protein] => Very-long-chain acyl-[acyl-carrier protein]. Very-long-chain acyl-[acyl-carrier protein] + NAD+ <=> Very-long-chain trans-2-enoyl-[acyl-carrier protein] + NADH + H+ (R13265, EC 1.3.1.118). Catalysed by meromycolic acid enoyl-[acyl-carrier protein] reductase: inhA.
(12) From the product of step 2: Ultra-long-chain mono-unsaturated acyl-[acyl-carrier protein] + Malonyl-[acyl-carrier protein] <=> Ultra-long-chain mono-unsaturated 3-oxo-fatty acyl-[acyl-carrier protein]. Ultra-long-chain mono-unsaturated acyl-[acyl-carrier protein] + Malonyl-[acyl-carrier protein] <=> Ultra-long-chain mono-unsaturated 3-oxo-fatty acyl-[acyl-carrier protein] + CO2 + Acyl-carrier protein (R13266, EC 2.3.1.293). Catalysed by meromycolic acid 3-oxoacyl-[acyl-carrier protein] synthase I: kasA.
(13) Ultra-long-chain mono-unsaturated 3-oxo-fatty acyl-[acyl-carrier protein] <=> Ultra-long-chain mono-unsaturated (3R)-3-hydroxyacyl-[acyl-carrier protein]. Ultra-long-chain mono-unsaturated (3R)-3-hydroxyacyl-[acyl-carrier protein] + NADP+ <=> Ultra-long-chain mono-unsaturated 3-oxo-fatty acyl-[acyl-carrier protein] + NADPH + H+ (R13267, EC 1.1.1.-). Catalysed by meromycolic acid 3-oxoacyl-[acyl-carrier protein] reductase: fabG1.
(14) Ultra-long-chain mono-unsaturated (3R)-3-hydroxyacyl-[acyl-carrier protein] <=> Ultra-long-chain mono-unsaturated trans-2-enoyl-[acyl-carrier protein]. Ultra-long-chain mono-unsaturated (3R)-3-hydroxyacyl-[acyl-carrier protein] <=> Ultra-long-chain mono-unsaturated trans-2-enoyl-[acyl-carrier protein] + H2O (R13268, EC 4.2.1.-). Catalysed by meromycolic acid (3R)-3-hydroxyacyl-[acyl-carrier protein] dehydratase HadA: MRA_0646; meromycolic acid (3R)-3-hydroxyacyl-[acyl-carrier protein] dehydratase HadB: MRA_0647.
(15) Ultra-long-chain mono-unsaturated trans-2-enoyl-[acyl-carrier protein] <=> Ultra-long-chain mono-unsaturated acyl-[acyl-carrier protein]. Ultra-long-chain mono-unsaturated acyl-[acyl-carrier protein] + NAD+ <=> Ultra-long-chain mono-unsaturated trans-2-enoyl-[acyl-carrier protein] + NADH + H+ (R13269, EC 1.3.1.118). Catalysed by meromycolic acid enoyl-[acyl-carrier protein] reductase: inhA.
(16) From the product of step 2: Ultra-long-chain di-unsaturated acyl-[acyl-carrier protein] + Malonyl-[acyl-carrier protein] <=> Ultra-long-chain di-unsaturated 3-oxo-fatty acyl-[acyl-carrier protein]. Ultra-long-chain di-unsaturated acyl-[acyl-carrier protein] + Malonyl-[acyl-carrier protein] <=> Ultra-long-chain di-unsaturated 3-oxo-fatty acyl-[acyl-carrier protein] + CO2 + Acyl-carrier protein (R13270, EC 2.3.1.294). Catalysed by meromycolic acid 3-oxoacyl-[acyl-carrier protein] synthase II: kasB (MRA_2266).
(17) Ultra-long-chain di-unsaturated 3-oxo-fatty acyl-[acyl-carrier protein] <=> Ultra-long-chain di-unsaturated (3R)-3-hydroxyacyl-[acyl-carrier protein]. Ultra-long-chain di-unsaturated (3R)-3-hydroxyacyl-[acyl-carrier protein] + NADP+ <=> Ultra-long-chain di-unsaturated 3-oxo-fatty acyl-[acyl-carrier protein] + NADPH + H+ (R13271, EC 1.1.1.-). Catalysed by meromycolic acid 3-oxoacyl-[acyl-carrier protein] reductase: fabG1.
(18) Ultra-long-chain di-unsaturated (3R)-3-hydroxyacyl-[acyl-carrier protein] <=> Ultra-long-chain di-unsaturated trans-2-enoyl-[acyl-carrier protein]. Ultra-long-chain di-unsaturated (3R)-3-hydroxyacyl-[acyl-carrier protein] <=> Ultra-long-chain di-unsaturated trans-2-enoyl-[acyl-carrier protein] + H2O (R13272, EC 4.2.1.-). Catalysed by meromycolic acid (3R)-3-hydroxyacyl-[acyl-carrier protein] dehydratase HadB: MRA_0647; meromycolic acid (3R)-3-hydroxyacyl-[acyl-carrier protein] dehydratase HadC: MRA_0648; meromycolic acid (3R)-3-hydroxyacyl-[acyl-carrier protein] dehydratase HadD: MRA_0512.
(19) Ultra-long-chain di-unsaturated trans-2-enoyl-[acyl-carrier protein] <=> Ultra-long-chain di-unsaturated acyl-[acyl-carrier protein]. Ultra-long-chain di-unsaturated acyl-[acyl-carrier protein] + NAD+ <=> Ultra-long-chain di-unsaturated trans-2-enoyl-[acyl-carrier protein] + NADH + H+ (R13273, EC 1.3.1.118). Catalysed by meromycolic acid enoyl-[acyl-carrier protein] reductase: inhA.

Reaction sequence 4
(1) Acetyl-CoA + Oxaloacetate <=> Citrate. Citrate + CoA <=> Acetyl-CoA + H2O + Oxaloacetate (R00351, EC 2.3.3.1, 2.3.3.5). Catalysed by citrate synthase: citA (MRA_0897), gltA2 (MRA_0904); 2-methylcitrate synthase: gltA1 (MRA_1140).
(2) Citrate <=> Isocitrate. Citrate <=> cis-Aconitate + H2O (R01325, EC 4.2.1.3). Catalysed by aconitate hydratase A / 2-methylisocitrate dehydratase: acn (MRA_1485). Then: Isocitrate <=> cis-Aconitate + H2O (R01900, EC 4.2.1.3). Catalysed by aconitate hydratase A / 2-methylisocitrate dehydratase: acn. Alternatively: Citrate <=> Isocitrate (R01324, EC 4.2.1.3). Catalysed by aconitate hydratase A / 2-methylisocitrate dehydratase: acn.
(3) Isocitrate <=> 2-Oxoglutarate. Isocitrate + NADP+ <=> Oxalosuccinate + NADPH + H+ (R01899, EC 1.1.1.42). Catalysed by isocitrate dehydrogenase: icd2 (MRA_0068), icd1 (MRA_3380). Then: Oxalosuccinate <=> 2-Oxoglutarate + CO2 (R00268, EC 1.1.1.42). Catalysed by isocitrate dehydrogenase: icd2, icd1. Alternatively: Isocitrate + NADP+ <=> 2-Oxoglutarate + CO2 + NADPH + H+ (R00267, EC 1.1.1.42). Catalysed by isocitrate dehydrogenase: icd2, icd1.
(4) 2-Oxoglutarate + Enzyme N6-(lipoyl)lysine => [Dihydrolipoyllysine-residue succinyltransferase] S-succinyldihydrolipoyllysine. 2-Oxoglutarate + Thiamin diphosphate <=> 3-Carboxy-1-hydroxypropyl-ThPP + CO2 (R00621, EC 1.2.4.2). Catalysed by multifunctional 2-oxoglutarate metabolism enzyme: kgd (MRA_1256). Then: 3-Carboxy-1-hydroxypropyl-ThPP + Enzyme N6-(lipoyl)lysine <=> [Dihydrolipoyllysine-residue succinyltransferase] S-succinyldihydrolipoyllysine + Thiamin diphosphate (R03316, EC 1.2.4.2). Catalysed by multifunctional 2-oxoglutarate metabolism enzyme: kgd. Alternatively: 2-Oxoglutarate + Enzyme N6-(lipoyl)lysine <=> [Dihydrolipoyllysine-residue succinyltransferase] S-succinyldihydrolipoyllysine + CO2 (R01700, EC 1.2.4.2). Catalysed by multifunctional 2-oxoglutarate metabolism enzyme: kgd.
(5) [Dihydrolipoyllysine-residue succinyltransferase] S-succinyldihydrolipoyllysine => Succinyl-CoA + Enzyme N6-(dihydrolipoyl)lysine. Succinyl-CoA + Enzyme N6-(dihydrolipoyl)lysine <=> CoA + [Dihydrolipoyllysine-residue succinyltransferase] S-succinyldihydrolipoyllysine (R02570, EC 2.3.1.61). Catalysed by multifunctional 2-oxoglutarate metabolism enzyme: kgd.
(6) Enzyme N6-(dihydrolipoyl)lysine <=> Enzyme N6-(lipoyl)lysine. Enzyme N6-(dihydrolipoyl)lysine + NAD+ <=> Enzyme N6-(lipoyl)lysine + NADH + H+ (R07618, EC 1.8.1.4). Catalysed by dihydrolipoyl dehydrogenase: lpd (MRA_0468).
Alternative to steps 4-5: 2-Oxoglutarate <=> Succinyl-CoA. 2 Reduced ferredoxin + Succinyl-CoA + CO2 + 2 H+ <=> 2 Oxidized ferredoxin + 2-Oxoglutarate + CoA (R01197, EC 1.2.7.11, 1.2.7.3). Catalysed by 2-oxoglutarate/2-oxoacid ferredoxin oxidoreductase subunit alpha: MRA_2481; 2-oxoglutarate/2-oxoacid ferredoxin oxidoreductase subunit beta: MRA_2480.
(7) Succinyl-CoA <=> Succinate. ATP + Succinate + CoA <=> ADP + Orthophosphate + Succinyl-CoA (R00405, EC 6.2.1.5). Catalysed by succinyl-CoA synthetase alpha subunit: sucD (MRA_0959); succinyl-CoA synthetase beta subunit: sucC (MRA_0958).
(8) Succinate <=> Fumarate. Quinone + Succinate <=> Hydroquinone + Fumarate (R02164, EC 1.3.5.1). Catalysed by succinate dehydrogenase flavoprotein subunit: MRA_0257, sdhA (MRA_3360); succinate dehydrogenase iron-sulfur subunit: MRA_0256, sdhB (MRA_3361); succinate dehydrogenase cytochrome b subunit: sdhC (MRA_3358); succinate dehydrogenase membrane anchor subunit: sdhD (MRA_3359); succinate dehydrogenase flavoprotein subunit: frdA (MRA_1564); succinate dehydrogenase iron-sulfur subunit: frdB (MRA_1565); succinate dehydrogenase subunit C: frdC (MRA_1566); succinate dehydrogenase subunit D: frdD (MRA_1567).
(9) Fumarate <=> (S)-Malate. (S)-Malate <=> Fumarate + H2O (R01082, EC 4.2.1.2). Catalysed by fumarate hydratase, class II: fumC (MRA_1109).
(10) (S)-Malate <=> Oxaloacetate. (S)-Malate + NAD+ <=> Oxaloacetate + NADH + H+ (R00342, EC 1.1.1.37). Catalysed by malate dehydrogenase: mdh (MRA_1249). Alternatively: (S)-Malate + Quinone <=> Oxaloacetate + Hydroquinone (R00361, EC 1.1.5.4). Catalysed by malate dehydrogenase (quinone): mqo (MRA_2875).

Reaction sequence 5
(1) 5-Phospho-alpha-D-ribose 1-diphosphate + L-Glutamine <=> 5-Phosphoribosylamine. 5-Phosphoribosylamine + Diphosphate + L-Glutamate <=> L-Glutamine + 5-Phospho-alpha-D-ribose 1-diphosphate + H2O (R01072, EC 2.4.2.14). Catalysed by amidophosphoribosyltransferase: purF (MRA_0818).
(2) 5-Phosphoribosylamine <=> 5'-Phosphoribosylglycinamide. ATP + 5-Phosphoribosylamine + Glycine <=> ADP + Orthophosphate + 5'-Phosphoribosylglycinamide (R04144, EC 6.3.4.13). Catalysed by phosphoribosylamine---glycine ligase: purD (MRA_0781).
(3) 5'-Phosphoribosylglycinamide <=> 5'-Phosphoribosyl-N-formylglycinamide. 10-Formyltetrahydrofolate + 5'-Phosphoribosylglycinamide <=> Tetrahydrofolate + 5'-Phosphoribosyl-N-formylglycinamide (R04325, EC 2.1.2.2). Catalysed by phosphoribosylglycinamide formyltransferase 1: purN (MRA_0963). Alternatively: Formate + ATP + 5'-Phosphoribosylglycinamide <=> ADP + Orthophosphate + 5'-Phosphoribosyl-N-formylglycinamide (R06974, EC 6.3.1.21). Catalysed by phosphoribosylglycinamide formyltransferase 2: purT (MRA_0396).
(4) 5'-Phosphoribosyl-N-formylglycinamide <=> 2-(Formamido)-N1-(5'-phosphoribosyl)acetamidine. ATP + 5'-Phosphoribosyl-N-formylglycinamide + L-Glutamine + H2O <=> ADP + Orthophosphate + 2-(Formamido)-N1-(5'-phosphoribosyl)acetamidine + L-Glutamate (R04463, EC 6.3.5.3). Catalysed by phosphoribosylformylglycinamidine synthase subunit PurS: purS (MRA_0797); phosphoribosylformylglycinamidine synthase subunit PurQ / glutaminase: purQ (MRA_0798); phosphoribosylformylglycinamidine synthase subunit PurL: purL (MRA_0813).
(5) 2-(Formamido)-N1-(5'-phosphoribosyl)acetamidine <=> Aminoimidazole ribotide. ATP + 2-(Formamido)-N1-(5'-phosphoribosyl)acetamidine <=> ADP + Orthophosphate + Aminoimidazole ribotide (R04208, EC 6.3.3.1). Catalysed by phosphoribosylformylglycinamidine cyclo-ligase: purM (MRA_0819).

The pathway described above: Metabolic pathways - Mycobacterium tuberculosis H37Ra
KEGG pathway mra01100
Class: Pathway map
